Sphingolipid metabolism in Lactiplantibacillus plantarum
Subsystem of Lactobacillus plantarum strain RI-162 (Tjmoutinho/Lactobacillus), a genome-scale metabolic model of Lactiplantibacillus plantarum. It holds 5 reactions and 4 genes.
The model file names no subsystems; reactions are grouped by the subsystem or pathway that their identifiers have in BiGG, VMH, KEGG or MetaCyc, so a group may be only a fragment of its pathway.

1. beta-D-Galactosyl-1,4-beta-D-glucosylceramide galactohydrolase, EC 3.2.1.23
   H2O + LacCer ⇌ Galactose + Glucocerebroside  (cytosol)
   Genes: 1590_._356_._peg_._2479

2. beta-D-Galactosyl-1,4-beta-D-glucosylceramide galactohydrolase, EC 3.2.1.23
   H2O + LacCer ⇌ beta D-Galactose + Glucocerebroside  (cytosol)
   Genes: 1590_._356_._peg_._2479

3. Sphingomyelin cholinephosphohydrolase, EC 3.1.4.12
   H2O + Sphingomyelin ⇌ H+ + Ceramide + Phosphocholine  (cytosol)
   Genes: 1590_._356_._peg_._1160

4. Acylneuraminyl hydrolase, EC 3.2.1.18
   Neu5Ac + Cerebroside ⇌ H2O + GM4  (cytosol)
   Genes: 1590_._356_._peg_._2341

5. CDPcholine:sphingosine cholinephosphotransferase, EC 2.7.8.10
   CDPcholine + Sphingoid ⇌ CMP + H+ + Sphingosyl-phosphocholine  (cytosol)
   Genes: 1590_._356_._peg_._2531

Genes: 1590_._356_._peg_._2479, 1590_._356_._peg_._1160, 1590_._356_._peg_._2341, 1590_._356_._peg_._2531